# Biosynthesis of unsaturated fatty acids - Mycobacterium tuberculosis UT205
KEGG pathway mtd01040
Organism: Mycobacterium tuberculosis UT205 (Prokaryotes > Bacteria > Actinomycetota > Mycobacterium)
Genes are placed on KEGG's reference pathway by orthology. The organism may not use every step.
Class: Metabolism > Lipid metabolism

Reactions:
* Palmitoyl-CoA => Hexadecanoic acid. Palmitoyl-CoA + H2O <=> CoA + Hexadecanoic acid (R01274, EC 3.1.2.20). Catalysed by acyl-CoA thioesterase II: tesB2 (UDA_2605c), tesB1 (UDA_1618).
* Octadecanoyl-[acyl-carrier protein] => Oleoyl-[acyl-carrier protein]. Octadecanoyl-[acyl-carrier protein] + 2 Reduced ferredoxin + Oxygen + 2 H+ <=> Oleoyl-[acyl-carrier protein] + 2 Oxidized ferredoxin + 2 H2O (R03370, EC 1.14.19.2). Catalysed by acyl-[acyl-carrier protein] desaturase: desA1 (UDA_0824c); acyl-[acyl-carrier protein] desaturase: desA2 (UDA_1094).
* Links Stearoyl-CoA and Oleoyl-CoA. Stearoyl-CoA + NADPH + H+ + Oxygen <=> Oleoyl-CoA + NADP+ + 2 H2O (R12048, EC 1.14.19.-). Catalysed by NADPH-dependent stearoyl-CoA 9-desaturase: UDA_3229c; stearoyl-CoA 9-desaturase NADPH oxidoreductase: UDA_3230c.
